Bacterial secretion system - Rheinheimera sp. F8
KEGG pathway rhei03070
Organism: Rheinheimera sp. F8 (Prokaryotes > Bacteria > other Gammaproteobacteria > Rheinheimera)
Derived from the reference map by orthology, which does not show that the pathway is active here.
Class: Environmental Information Processing > Membrane transport

[Genes]
- tolC (ATY27_17440): outer membrane channel protein [K12340]
- secD (ATY27_09485): preprotein translocase subunit SecD [K03072]
- ATY27_09490: preprotein translocase subunit SecF [K03074]
- ATY27_10545: preprotein translocase subunit SecG [K03075]
- ATY27_19110: preprotein translocase subunit SecG [K03075]
- yajC (ATY27_09480): preprotein translocase subunit YajC [K03210]
- ATY27_02185: insertase [K03217]
- secA (ATY27_09065): preprotein translocase subunit SecA [K03070; EC 7.4.2.8]
- ATY27_17955: signal recognition particle-docking protein FtsY [K03110]
- ATY27_06955: preprotein translocase subunit SecB [K03071]
- ATY27_17905: preprotein translocase subunit SecB [K03071]
- ATY27_10960: signal recognition particle [K03106; EC 3.6.5.4]
- ATY27_18695: signal recognition particle [K03106; EC 3.6.5.4]
